Methionine Metabolism in Bradyrhizobium elkanii USDA 76
Subsystem of EMBL GEMs Bradyrhizobium elkanii USDA 76, a genome-scale metabolic model of Bradyrhizobium elkanii USDA 76. It holds 16 reactions and 20 genes.
The model file names no subsystems; reactions are grouped by the subsystem or pathway that their identifiers have in BiGG, VMH, KEGG or MetaCyc, so a group may be only a fragment of its pathway.

1. Homoserine O trans acetylase (HSERTA), EC 2.3.1.31
   Acetyl-CoA + L-Homoserine <=> CoA + O Acetyl L homoserine  (cytosol)
   Genes: JEY66_RS31795 [WP_018270443_1] or JEY66_RS28940 [WP_018270841_1] or JEY66_RS07755 [WP_018273593_1] or JEY66_RS10290 [WP_026193278_1] or (metW [WP_018268941_1] and metX [WP_026191876_1])

2. O acetylhomoserine  thiol  lyase (AHSERL2), EC 2.5.1.49
   Hydrogen sulfide + O Acetyl L homoserine => Acetate + H+ + L-Homocysteine  (cytosol)
   Genes: JEY66_RS09865 [WP_016840102_1] or JEY66_RS21895 [WP_016840526_1] or JEY66_RS31795 [WP_018270443_1]

3. Adenosylhomocysteinase (AHCi), EC 3.3.1.1
   S-Adenosyl-L-homocysteine + H2O <=> Adenosine + L-Homocysteine  (cytosol)
   Genes: ahcY [WP_018272646_1]

4. Methionine synthase (METS), EC 2.1.1.13
   5-Methyltetrahydrofolate + L-Homocysteine => H+ + L-Methionine + 5,6,7,8-Tetrahydrofolate  (cytosol)
   Genes: metE [WP_018270234_1] or JEY66_RS16605 [WP_018272649_1] or metH [WP_026192170_1]

5. Methionine adenosyltransferase (METAT), EC 2.5.1.6
   ATP + H2O + L-Methionine => S-Adenosyl-L-methionine + Phosphate + Diphosphate  (cytosol)
   Genes: JEY66_RS23705 [WP_018271666_1] or metK [WP_018272647_1]

6. Cytosine 5 methyltransferase (CYTOM), EC 2.1.1.37
   S-Adenosyl-L-methionine + Cytosine <=> S-Adenosyl-L-homocysteine + H+ + 5-Methylcytosine  (cytosol)

7. Methionine g lyase (METGL), EC 4.4.1.11
   H2O + L-Methionine => 2-Oxobutanoate + Ammonium + Methanethiol  (cytosol)
   Genes: JEY66_RS25510 [WP_018271374_1]

8. Methionine oxidation (spontaneous) (METOX1s)
   Hydrogen peroxide + L-Methionine => H2O + L-Methionine Sulfoxide  (cytosol)
   Genes: none (spontaneous)

9. L-methionine-S-oxide reductase (METSOXR1), EC 1.8.4.14
   L-Methionine Sulfoxide + Reduced thioredoxin => H2O + L-Methionine + Oxidized thioredoxin  (cytosol)
   Genes: msrA [WP_018273556_1] or (WP_016841412.1 and msrA [WP_026192018_1]) or (trxA [WP_016847387_1] and msrA [WP_026192018_1])

10. Methionine oxidation 2 (spontaneous) (METOX2s)
   Hydrogen peroxide + L-Methionine => H2O + L-methionine-R-sulfoxide  (cytosol)
   Genes: none (spontaneous)

11. L-methionine-R-sulfoxide reductase (METSOXR2), EC 1.8.4.14
   L-methionine-R-sulfoxide + Reduced thioredoxin => H2O + L-Methionine + Oxidized thioredoxin  (cytosol)
   Genes: msrB [WP_016844324_1] or msrA [WP_018273556_1] or (WP_016841412.1 and msrB [WP_016844324_1]) or (msrB [WP_016844324_1] and trxA [WP_016847387_1])

12. METS (METS_1), EC 2.1.1.13
   5-Methyltetrahydrofolate + L-Homocysteine => L-Methionine + 5,6,7,8-Tetrahydrofolate  (cytosol)
   Genes: metE [WP_018270234_1] or metH [WP_026192170_1]

13. Homoserine O-succinyltransferase (HSST), EC 2.3.1.46
   L-Homoserine + Succinyl-CoA => CoA + O-Succinyl-L-homoserine  (cytosol)

14. O-succinylhomoserine lyase (L-cysteine) (SHSL1), EC 2.5.1.48
   L-Cysteine + O-Succinyl-L-homoserine => L-Cystathionine + H+ + Succinate  (cytosol)
   Genes: JEY66_RS09865 [WP_016840102_1]

15. Cystathionine b-lyase (CYSTL), EC 4.4.1.8
   L-Cystathionine + H2O => L-Homocysteine + Ammonium + Pyruvate  (cytosol)
   Genes: JEY66_RS31795 [WP_018270443_1] or metC [WP_018271716_1]

16. O-succinylhomoserine lyase (H2S) (SHSL2r), EC 2.5.1.48
   Hydrogen sulfide + O-Succinyl-L-homoserine => H+ + L-Homocysteine + Succinate  (cytosol)
   Genes: JEY66_RS31795 [WP_018270443_1]

Genes: ahcY, JEY66_RS09865, JEY66_RS21895, JEY66_RS31795, metC, JEY66_RS28940, JEY66_RS07755, JEY66_RS10290, metW, metX, JEY66_RS23705, metK, JEY66_RS25510, metE, JEY66_RS16605, metH, msrA, WP_016841412.1, trxA, msrB